Tryptophan metabolism in an organism or community that the file does not name
Subsystem of SRR9220490.asm1 (Gibbons-Lab/2021_microbiome_course_data), a genome-scale metabolic model of an organism or community that the file does not name. It holds 5 reactions and 9 genes.
The model file names no subsystems; reactions are grouped by the subsystem or pathway that their identifiers have in BiGG, VMH, KEGG or MetaCyc, so a group may be only a fragment of its pathway.

1. L-Tryptophan decarboxy-lyase, EC 4.1.1.28
   H+ + L-Tryptophan → CO2 + Tryptamine cytosol  (cytosol)

2. Tryptamine:oxygen oxidoreductase(deaminating)(flavin-containing), EC 1.4.3.21, 1.4.3.22, 1.4.3.4, 1.4.3.5, 1.4.3.6, 1.5.3.17
   H2O + O2 + Tryptamine cytosol → Hydrogen peroxide + Indole 3 acetaldehyde + Ammonium  (cytosol)
   Genes: k141_151_19

3. Aldehyde dehydrogenase (indole-3-acetaldehyde, NAD), EC 1.2.1.3
   H2O + Indole 3 acetaldehyde + NAD+ → 2 H+ + Indole 3 acetate + NADH  (cytosol)
   Genes: k141_136_37 or k141_142_5 or k141_83_59

4. ODH2E
   2 Oxoadipate + CoA + NAD+ → CO2 + Glutaryl-CoA mitochondria + NADH  (cytosol)
   Genes: k141_82_33

5. Tryptophan transaminase, EC 2.6.1.27
   2-Oxoglutarate + L-Tryptophan ⇌ L-Glutamate + Indolepyruvate  (cytosol)
   Genes: k141_159_85 or k141_166_45 or k141_97_113 or k141_97_38

Genes: k141_136_37, k141_142_5, k141_83_59, k141_82_33, k141_159_85, k141_166_45, k141_97_113, k141_97_38, k141_151_19